One subsystem of Path2Models BMID000000141753, a genome-scale metabolic model of Rickettsia rickettsii str. Hlp#2: 1 reaction and 1 gene.
The model assigns no subsystems; reactions are grouped by the KEGG pathway of their KEGG reaction, so a group may be only a fragment of its pathway. Arrows are two-way because the pipeline did not curate directions.

1. Toluene,NADPH:oxogen oxidoreductase (3-hydroxylating), EC 1.14.13.-
   H2O + 3-phenylphenol + NADP(+) ⇌ H(+) + dioxygen + NADPH + toluene  (intracellular)
   Genes: RPK_04085

Subsystem: Toluene degradation